Cholesterol metabolism in Escherichia coli MA6
Subsystem of AGORA2 Escherichia coli MA6, a genome-scale metabolic model of Escherichia coli MA6, version 2.01. It holds 5 reactions and 6 genes.

reaction | equation | compartment | EC | gene rule | PMID
Dimethylallyltranstransferase | Dimethylallyl diphosphate + Isopentenyl diphosphate → Geranyl diphosphate + Diphosphate | cytosol | 2.5.1.1 | (BE28_RS21205 or WP_000347215.1) and (WP_001047341.1 or BE28_RS05080) and unknown genes | -
Geranyltranstransferase | Geranyl diphosphate + Isopentenyl diphosphate → Farnesyl diphosphate + Diphosphate | cytosol | 2.5.1.10 | (unknown gene and (WP_001047341.1 or BE28_RS05080) and unknown gene and (WP_000347215.1 or BE28_RS21205)) or (WP_000347215.1 or BE28_RS21205) | -
Farnesyltranstransferase | Farnesyl diphosphate + Isopentenyl diphosphate → 2-trans,6-trans,10-trans-geranylgeranyl diphosphate(3-) + Diphosphate | cytosol | 2.5.1.29 | BE28_RS05080 or WP_001047341.1 | -
Farnesyltranstransferase (Trans, Trans, Cis-Geranylgeranyl Diphosphate-Generating) | Farnesyl diphosphate + Isopentenyl diphosphate → Diphosphate + trans,trans,cis-Geranylgeranyl diphosphate | cytosol | 2.5.1.- | BE28_RS22755 | -
Squalene epoxidase (nad[c]) | proton + Nicotinamide adenine dinucleotide - reduced + O2 + squalene → (S)-2,3-epoxysqualene + Water + Nicotinamide adenine dinucleotide | cytosol | - | WP_000649827.1 | -

Genes: BE28_RS21205, WP_000347215.1, WP_001047341.1, BE28_RS05080, BE28_RS22755, WP_000649827.1